Phenylalanine, tyrosine and tryptophan biosynthesis in an organism or community that the file does not name
Subsystem of bin28.fa_assembly.RAST.mdl (vicru93/Community-scale-metabolic-modelling-in-AD), a genome-scale metabolic model of an organism or community that the file does not name. It holds 4 reactions and 3 genes.
The model file names no subsystems; reactions are grouped by the subsystem or pathway that their identifiers have in BiGG, VMH, KEGG or MetaCyc, so a group may be only a fragment of its pathway.

reaction | equation | compartment | EC | gene rule | PMID
Shikimate:NADP+ 3-oxidoreductase | NADP + Shikimate <-> NADPH + H+ + 3-Dehydroshikimate | cytosol | 1.1.1.282, 1.1.1.25 | bin28.fa_assembly.RAST.CDS.1574 and bin28.fa_assembly.RAST.CDS.1574_mRNA | -
L-arogenate:2-oxoglutarate aminotransferase | Oxaloacetate + Pretyrosine <-> L-Aspartate + Prephenate | cytosol | 2.6.1.78, 2.6.1.57 | bin28.fa_assembly.RAST.CDS.649 | -
prephenate hydro-lyase (decarboxylating; phenylpyruvate-forming) | H+ + Prephenate -> H2O + CO2 + Phenylpyruvate | cytosol | 4.2.1.91, 4.2.1.51 | - | -
Chorismate pyruvatemutase | Chorismate -> Prephenate | cytosol | 5.4.99.5 | - | -